Folate Metabolism in Cardinium endosymbiont cEper1 of Encarsia pergandiella
Subsystem of EMBL GEMs Cardinium endosymbiont cEper1 of Encarsia pergandiella, a genome-scale metabolic model of Cardinium endosymbiont cEper1 of Encarsia pergandiella. It holds 6 reactions and 2 genes.
The model file names no subsystems; reactions are grouped by the subsystem or pathway that their identifiers have in BiGG, VMH, KEGG or MetaCyc, so a group may be only a fragment of its pathway.

1. Methylenetetrahydrofolate dehydrogenase  NAD, EC 1.5.1.15
   5,10-Methylenetetrahydrofolate + NAD+ -> 5,10-Methenyltetrahydrofolate + NADH  (cytosol)

2. Methenyltetrahydrofolate cyclohydrolase, EC 3.5.4.9
   H2O + 5,10-Methenyltetrahydrofolate <-> 10-Formyltetrahydrofolate + H+  (cytosol)

3. Tetrahydrofolate aminomethyltransferase, EC 2.1.2.10
   H2O + 5,10-Methenyltetrahydrofolate -> 5-Formyltetrahydrofolate + H+  (cytosol)
   Genes: WP_041546274.1

4. Aminomethyltransferase, EC 2.1.2.10
   5-Formyltetrahydrofolate + H+ -> H2O + 5,10-Methenyltetrahydrofolate  (cytosol)

5. Dihydrofolate reductase
   7,8-Dihydrofolate + NADP+ <-> NADPH + Folate  (cytosol)
   Genes: WP_014934922.1

6. Folate reductase, EC 1.5.1.3
   NADPH + Folate -> 7,8-Dihydrofolate + NADP+  (cytosol)
   Genes: WP_014934922.1

Genes: WP_014934922.1, WP_041546274.1